Clostridium_acetobutylicum_ATCC_824_SEED_model (yw595/SEED): Pyridoxin (Vitamin B6) Biosynthesis
Organism: Clostridium acetobutylicum ATCC 824
5 reactions and 4 genes.

1. ATP:pyridoxal 5'-phosphotransferase (rxn00124), EC 2.7.1.35
   ATP + Pyridoxal <-> ADP + Pyridoxal phosphate  (cytosol)
   Genes: peg.1778

2. D-erythrose 4-phosphate:NAD+ oxidoreductase (rxn01331), EC 1.2.1.72
   H2O + NAD + D-Erythrose4-phosphate <-> NADH + 2 H+ + 4-Phosphoerythronate  (cytosol)
   Genes: peg.875

3. rxn05144
   L-Glutamine + Glyceraldehyde3-phosphate + D-Ribulose5-phosphate -> 3 H2O + Phosphate + Pyridoxal phosphate + L-Glutamate + 2 H+  (cytosol)
   Genes: peg.761 and peg.762

4. ATP:pyridoxal 5'-phosphotransferase (rxn01807), EC 2.7.1.35
   ATP + PM <-> ADP + Pyridoxamine phosphate  (cytosol)
   Genes: peg.1778

5. ATP:pyridoxal 5'-phosphotransferase (rxn01396), EC 2.7.1.-, 2.7.1.35
   ATP + Pyridoxol <-> ADP + Pyridoxine phosphate  (cytosol)
   Genes: peg.1778

Genes: peg.1778, peg.875, peg.761, peg.762